One subsystem of fwgem Ectocarpus sp6 SP, a genome-scale metabolic model of Ectocarpus: 3 reactions and 7 genes.

reaction | equation | compartment | EC | gene rule | PMID
L-Tyrosine:2-oxoglutarate aminotransferase | L-tyrosine + 2-oxoglutarate ⇌ 3-(4-hydroxyphenyl)pyruvate + L-glutamate | cytosol | - | (Ecto_sp6_S_contig5_13217_1) or (Ecto_sp6_S_contig57_14301_1) or (Ecto_sp6_S_contig94_18549_1) | -
4-Hydroxyphenylpyruvate:oxygen oxidoreductase | 3-(4-hydroxyphenyl)pyruvate + dioxygen → CO2 + homogentisate | cytosol | - | (Ecto_sp6_S_contig57_14288_1) or (Ecto_sp6_S_contig106_1027_1) or (Ecto_sp6_S_contig105_984_1) or (Ecto_sp6_S_contig105_984_1 and Ecto_sp6_S_contig106_1027_1) | -
Homogentisate:oxygen 1,2-oxidoreductase (decyclizing) | dioxygen + homogentisate → H+ + 4-maleyl-acetoacetate | cytosol | - | Ecto_sp6_S_contig1_357_1 | -

Subsystem: L-tyrosine degradation I